Transport in an organism or community that the file does not name (part 49 of 111)
Subsystem of modelKMX_Inulinase (edkerk/pcSecYeastSpecies), a genome-scale metabolic model of an organism or community that the file does not name. It holds 21474 reactions and 269 genes.
The model file names no subsystems; reactions are grouped by the subsystem or pathway that their identifiers have in BiGG, VMH, KEGG or MetaCyc, so a group may be only a fragment of its pathway.

7267. KLMA 10498 M9 ERADM sec Sbh1p Sss1p Ssh1p Cdc48p Ubx2p Ufd1p Npl4p complex (KLMA_10498_ERADM_sec_Sbh1p_Sss1p_Ssh1p_Cdc48p_Ubx2p_Ufd1p_Npl4p_complex)
   8 Ubiquitin for Transfer [cytoplasm] + KLMA_10498_M9_misf_G5 [endoplasmic reticulum] -> 8 Ubiquitin [cytoplasm] + KLMA 10498 M9 misf G6 [cytoplasm]

7268. KLMA 10498 M9 ERAD sec Dsk2p Rad23p Png1p Uba1p complex (KLMA_10498_ERAD7A_sec_Dsk2p_Rad23p_Png1p_Uba1p_complex)
   KLMA 10498 M9 misf G6 [cytoplasm] -> 6 N-acetyl-alpha-D-glucosamine 1-phosphate [cytoplasm] + 21 D-mannose [endoplasmic reticulum] + KLMA 10498 misfolding [cytoplasm]

7269. KLMA 10498 M8 GNG G4 mature GLER COPI formation Arf1p Gea1p Gea2p Rer1p Erd2p Cop1p Sec26p Sec27p Sec21p Ret2p Sec28p Ret3p (KLMA_10498_GLER_COPI_formation_sec_Arf1p_Gea1p_Gea2p_Rer1p_Erd2p_Cop1p_Sec26p_Sec27p_Sec21p_Ret2p_Sec28p_Ret3p_complex)
   2 H2O [cytoplasm] + 2 GTP [cytoplasm] + KLMA 10498 M8 GNG G4 mature[Golgi] [Golgi] -> 2 H+ [cytoplasm] + 2 phosphate [cytoplasm] + 2 GDP [cytoplasm] + KLMA 10498 M8 GNG G4 mature COPI G1 [cytoplasm]

7270. KLMA 10498 M8 GNG G4 mature GLER COPI uncoating and fission Rer1p Ret2p Cop1p Sec27p Sec21p Bet1p (KLMA_10498_GLER_COPI_uncoating_and_fission_sec_Rer1p_Ret2p_Cop1p_Sec27p_Sec21p_Bet1p_complex)
   KLMA 10498 M8 GNG G4 mature COPI G1 [cytoplasm] -> KLMA_10498_mature [endoplasmic reticulum]

7271. KLMA_10506_Post_translation_PSTA_sec_BIP_NEFS_complex
   18 ATP [cytoplasm] + 18 H2O [cytoplasm] + KLMA 10506 translocate 3 [cytoplasm] -> 18 H+ [cytoplasm] + 18 ADP [cytoplasm] + 18 phosphate [cytoplasm] + KLMA_10506 [endoplasmic reticulum]

7272. KLMA_10506_Survaliancecplx formation of misfoled protein_Yos9p_Hrd1p_Hrd3p (KLMA_10506_ERADL_sec_Sbh1p_Sss1p_Ssh1p_Cdc48p_Ubx2p_Ufd1p_Npl4p_complex)
   8 Ubiquitin for Transfer [cytoplasm] + KLMA_10506_misf_G5 [endoplasmic reticulum] -> 8 Ubiquitin [cytoplasm] + KLMA 10506 misf G6 [cytoplasm]

7273. KLMA 10506 mature LDSV Arf1p Sec3p Sec5p Sec6p Sec8p Sec10p Sec15p Exo70p Exo84p Sec4p Chc1p Clc1p (KLMA_10506_LDSV_sec_Arf1p_Sec3p_Sec5p_Sec6p_Sec8p_Sec10p_Sec15p_Exo70p_Exo84p_Sec4p_Chc1p_Clc1p_complex)
   H2O [cytoplasm] + GTP [cytoplasm] + KLMA 10506 mature[Golgi] [Golgi] -> H+ [cytoplasm] + phosphate [cytoplasm] + GDP [cytoplasm] + KLMA_10506_folding [cell envelope]

7274. r_1241_1_complex_formation
   KLMA_10506_folding [cell envelope] -> r 1241 1 complex [cytoplasm]

7275. KLMA_10508 Signal peptidase (KLMA_10508_co_translation_TC_sec_SPC_complex)
   H2O [cytoplasm] + KLMA 10508 translocate 3 [cytoplasm] -> KLMA_10508 [endoplasmic reticulum] + KLMA_10508_sp [endoplasmic reticulum]

7276. KLMA_10508_export sp to cytosol (KLMA_10508_export_sp_to_c)
   KLMA_10508_sp [endoplasmic reticulum] -> KLMA 10508 sp [cytoplasm]

7277. KLMA_10508_M9_Survaliancecplx formation of misfoled protein_Yos9p_Hrd1p_Hrd3p (KLMA_10508_ERADL_sec_Sbh1p_Sss1p_Ssh1p_Cdc48p_Ubx2p_Ufd1p_Npl4p_complex)
   8 Ubiquitin for Transfer [cytoplasm] + KLMA_10508_M9_misf_G5 [endoplasmic reticulum] -> 8 Ubiquitin [cytoplasm] + KLMA 10508 M9 misf G6 [cytoplasm]

7278. KLMA 10508 M9 ERAD sec Dsk2p Rad23p Png1p Uba1p complex (KLMA_10508_ERAD7A_sec_Dsk2p_Rad23p_Png1p_Uba1p_complex)
   KLMA 10508 M9 misf G6 [cytoplasm] -> 2 N-acetyl-alpha-D-glucosamine 1-phosphate [cytoplasm] + 7 D-mannose [endoplasmic reticulum] + KLMA 10508 misfolding [cytoplasm]

7279. KLMA 10508 M8 GNG G4 mature GLER COPI formation Arf1p Gea1p Gea2p Rer1p Erd2p Cop1p Sec26p Sec27p Sec21p Ret2p Sec28p Ret3p (KLMA_10508_GLER_COPI_formation_sec_Arf1p_Gea1p_Gea2p_Rer1p_Erd2p_Cop1p_Sec26p_Sec27p_Sec21p_Ret2p_Sec28p_Ret3p_complex)
   2 H2O [cytoplasm] + 2 GTP [cytoplasm] + KLMA 10508 M8 GNG G4 mature[Golgi] [Golgi] -> 2 H+ [cytoplasm] + 2 phosphate [cytoplasm] + 2 GDP [cytoplasm] + KLMA 10508 M8 GNG G4 mature COPI G1 [cytoplasm]

7280. KLMA 10508 M8 GNG G4 mature GLER COPI uncoating and fission Rer1p Ret2p Cop1p Sec27p Sec21p Bet1p (KLMA_10508_GLER_COPI_uncoating_and_fission_sec_Rer1p_Ret2p_Cop1p_Sec27p_Sec21p_Bet1p_complex)
   KLMA 10508 M8 GNG G4 mature COPI G1 [cytoplasm] -> KLMA_10508_mature [endoplasmic reticulum]

7281. KLMA_10516 Signal peptidase (KLMA_10516_co_translation_TC_sec_SPC_complex)
   H2O [cytoplasm] + KLMA 10516 translocate 3 [cytoplasm] -> KLMA_10516 [endoplasmic reticulum] + KLMA_10516_sp [endoplasmic reticulum]

7282. KLMA_10516_export sp to cytosol (KLMA_10516_export_sp_to_c)
   KLMA_10516_sp [endoplasmic reticulum] -> KLMA 10516 sp [cytoplasm]

7283. KLMA_10516_M9_Survaliancecplx formation of misfoled protein_Yos9p_Hrd1p_Hrd3p (KLMA_10516_ERADL_sec_Sbh1p_Sss1p_Ssh1p_Cdc48p_Ubx2p_Ufd1p_Npl4p_complex)
   8 Ubiquitin for Transfer [cytoplasm] + KLMA_10516_M9_misf_G5 [endoplasmic reticulum] -> 8 Ubiquitin [cytoplasm] + KLMA 10516 M9 misf G6 [cytoplasm]

7284. KLMA 10516 M9 ERAD sec Dsk2p Rad23p Png1p Uba1p complex (KLMA_10516_ERAD7A_sec_Dsk2p_Rad23p_Png1p_Uba1p_complex)
   KLMA 10516 M9 misf G6 [cytoplasm] -> 2 N-acetyl-alpha-D-glucosamine 1-phosphate [cytoplasm] + 7 D-mannose [endoplasmic reticulum] + KLMA 10516 misfolding [cytoplasm]

7285. KLMA 10516 M8 GNG G4 mature HDSVI Arf1p Pep12p Swa2p Chc1p Clc1p Apl4p Apl2p Apm1p Aps1p (KLMA_10516_HDSVI_sec_Arf1p_Pep12p_Swa2p_Chc1p_Clc1p_Apl4p_Apl2p_Apm1p_Aps1p_complex)
   H2O [cytoplasm] + GTP [cytoplasm] + KLMA 10516 M8 GNG G4 mature[Golgi] [Golgi] -> H+ [cytoplasm] + phosphate [cytoplasm] + GDP [cytoplasm] + KLMA_10516_M8_GNG_G4_mature [cell envelope]

7286. KLMA 10516 M8 GNG G4 mature HDSVII Vps1p Chc1p Clc1p (KLMA_10516_HDSVII_sec_Vps1p_Chc1p_Clc1p_complex)
   H2O [cytoplasm] + GTP [cytoplasm] + KLMA_10516_M8_GNG_G4_mature [cell envelope] -> H+ [cytoplasm] + phosphate [cytoplasm] + GDP [cytoplasm] + KLMA 10516 folding [extracellular]

7287. r_1174_complex_formation
   KLMA 10516 folding [extracellular] -> r 1174 complex [cytoplasm]

7288. KLMA_10518 Signal peptidase (KLMA_10518_co_translation_TC_sec_SPC_complex)
   H2O [cytoplasm] + KLMA 10518 translocate 3 [cytoplasm] -> KLMA_10518 [endoplasmic reticulum] + KLMA_10518_sp [endoplasmic reticulum]

7289. KLMA_10518_OG_EROG_Pmt2p_Pmt5p_Pmt1p_Pmt6p_Pmt4p_Pmt3p_complex ER O-glycosylation (KLMA_10518_OG_EROG_sec_Pmt2p_Pmt5p_Pmt1p_Pmt6p_Pmt4p_Pmt3p_complex)
   dolichyl D-mannosyl phosphate [endoplasmic reticulum] + KLMA_10518 [endoplasmic reticulum] -> dolichyl phosphate[endoplasmic reticulum] + KLMA_10518_OG_M1 [endoplasmic reticulum]

7290. KLMA_10518_export sp to cytosol (KLMA_10518_export_sp_to_c)
   KLMA_10518_sp [endoplasmic reticulum] -> KLMA 10518 sp [cytoplasm]

7291. KLMA_10518_OG_M1_M9_Survaliancecplx formation of misfoled protein_Yos9p_Hrd1p_Hrd3p (KLMA_10518_ERADL_sec_Sbh1p_Sss1p_Ssh1p_Cdc48p_Ubx2p_Ufd1p_Npl4p_complex)
   8 Ubiquitin for Transfer [cytoplasm] + KLMA_10518_OG_M1_M9_misf_G5 [endoplasmic reticulum] -> 8 Ubiquitin [cytoplasm] + KLMA 10518 OG M1 M9 misf G6 [cytoplasm]

7292. KLMA 10518 OG M1 M9 ERAD sec Dsk2p Rad23p Png1p Uba1p complex (KLMA_10518_ERAD7A_sec_Dsk2p_Rad23p_Png1p_Uba1p_complex)
   KLMA 10518 OG M1 M9 misf G6 [cytoplasm] -> 24 N-acetyl-alpha-D-glucosamine 1-phosphate [cytoplasm] + 85 D-mannose [endoplasmic reticulum] + KLMA 10518 misfolding [cytoplasm]

7293. KLMA 10518 OG M1 M8 GNG G4 GOG G2 mature HDSVI Arf1p Pep12p Swa2p Chc1p Clc1p Apl4p Apl2p Apm1p Aps1p (KLMA_10518_HDSVI_sec_Arf1p_Pep12p_Swa2p_Chc1p_Clc1p_Apl4p_Apl2p_Apm1p_Aps1p_complex)
   H2O [cytoplasm] + GTP [cytoplasm] + KLMA 10518 OG M1 M8 GNG G4 GOG G2 mature[Golgi] [Golgi] -> H+ [cytoplasm] + phosphate [cytoplasm] + GDP [cytoplasm] + KLMA_10518_OG_M1_M8_GNG_G4_GOG_G2_mature [cell envelope]

7294. KLMA 10518 OG M1 M8 GNG G4 GOG G2 mature HDSVII Vps1p Chc1p Clc1p (KLMA_10518_HDSVII_sec_Vps1p_Chc1p_Clc1p_complex)
   H2O [cytoplasm] + GTP [cytoplasm] + KLMA_10518_OG_M1_M8_GNG_G4_GOG_G2_mature [cell envelope] -> H+ [cytoplasm] + phosphate [cytoplasm] + GDP [cytoplasm] + KLMA 10518 folding [extracellular]

7295. r_0096_complex_formation
   KLMA 10518 folding [extracellular] -> r 0096 complex [cytoplasm]

7296. r_0098_complex_formation
   KLMA 10518 folding [extracellular] -> r 0098 complex [cytoplasm]

7297. r_0105_complex_formation
   KLMA 10518 folding [extracellular] -> r 0105 complex [cytoplasm]

7298. KLMA_10519 Signal peptidase (KLMA_10519_co_translation_TC_sec_SPC_complex)
   H2O [cytoplasm] + KLMA 10519 translocate 3 [cytoplasm] -> KLMA_10519 [endoplasmic reticulum] + KLMA_10519_sp [endoplasmic reticulum]

7299. KLMA_10519_export sp to cytosol (KLMA_10519_export_sp_to_c)
   KLMA_10519_sp [endoplasmic reticulum] -> KLMA 10519 sp [cytoplasm]

7300. KLMA_10519_Survaliancecplx formation of misfoled protein_Yos9p_Hrd1p_Hrd3p (KLMA_10519_ERADL_sec_Sbh1p_Sss1p_Ssh1p_Cdc48p_Ubx2p_Ufd1p_Npl4p_complex)
   8 Ubiquitin for Transfer [cytoplasm] + KLMA_10519_misf_G5 [endoplasmic reticulum] -> 8 Ubiquitin [cytoplasm] + KLMA 10519 misf G6 [cytoplasm]

7301. KLMA 10519 mature LDSV Arf1p Sec3p Sec5p Sec6p Sec8p Sec10p Sec15p Exo70p Exo84p Sec4p Chc1p Clc1p (KLMA_10519_LDSV_sec_Arf1p_Sec3p_Sec5p_Sec6p_Sec8p_Sec10p_Sec15p_Exo70p_Exo84p_Sec4p_Chc1p_Clc1p_complex)
   H2O [cytoplasm] + GTP [cytoplasm] + KLMA 10519 mature[Golgi] [Golgi] -> H+ [cytoplasm] + phosphate [cytoplasm] + GDP [cytoplasm] + KLMA_10519_folding [cell envelope]

7302. r_1414_1_fwd_complex_formation
   KLMA_10519_folding [cell envelope] -> r 1414 1 fwd complex [cytoplasm]

7303. r_1414_1_rvs_complex_formation
   KLMA_10519_folding [cell envelope] -> r 1414 1 rvs complex [cytoplasm]

7304. r_1415_2_fwd_complex_formation
   KLMA_10519_folding [cell envelope] -> r 1415 2 fwd complex [cytoplasm]

7305. r_1415_2_rvs_complex_formation
   KLMA_10519_folding [cell envelope] -> r 1415 2 rvs complex [cytoplasm]

7306. r_1435_2_fwd_complex_formation
   KLMA_10519_folding [cell envelope] -> r 1435 2 fwd complex [cytoplasm]

7307. r_1435_2_rvs_complex_formation
   KLMA_10519_folding [cell envelope] -> r 1435 2 rvs complex [cytoplasm]

7308. r_1436_2_fwd_complex_formation
   KLMA_10519_folding [cell envelope] -> r 1436 2 fwd complex [cytoplasm]

7309. r_1436_2_rvs_complex_formation
   KLMA_10519_folding [cell envelope] -> r 1436 2 rvs complex [cytoplasm]

7310. r_1441_2_fwd_complex_formation
   KLMA_10519_folding [cell envelope] -> r 1441 2 fwd complex [cytoplasm]

7311. r_1441_2_rvs_complex_formation
   KLMA_10519_folding [cell envelope] -> r 1441 2 rvs complex [cytoplasm]

7312. r_1447_1_fwd_complex_formation
   KLMA_10519_folding [cell envelope] -> r 1447 1 fwd complex [cytoplasm]

7313. r_1447_1_rvs_complex_formation
   KLMA_10519_folding [cell envelope] -> r 1447 1 rvs complex [cytoplasm]

7314. r_1459_2_fwd_complex_formation
   KLMA_10519_folding [cell envelope] -> r 1459 2 fwd complex [cytoplasm]

7315. r_1459_2_rvs_complex_formation
   KLMA_10519_folding [cell envelope] -> r 1459 2 rvs complex [cytoplasm]

7316. r_1460_3_fwd_complex_formation
   KLMA_10519_folding [cell envelope] -> r 1460 3 fwd complex [cytoplasm]

7317. r_1460_3_rvs_complex_formation
   KLMA_10519_folding [cell envelope] -> r 1460 3 rvs complex [cytoplasm]

7318. r_1471_2_fwd_complex_formation
   KLMA_10519_folding [cell envelope] -> r 1471 2 fwd complex [cytoplasm]

7319. r_1471_2_rvs_complex_formation
   KLMA_10519_folding [cell envelope] -> r 1471 2 rvs complex [cytoplasm]

7320. r_1472_2_fwd_complex_formation
   KLMA_10519_folding [cell envelope] -> r 1472 2 fwd complex [cytoplasm]

7321. r_1472_2_rvs_complex_formation
   KLMA_10519_folding [cell envelope] -> r 1472 2 rvs complex [cytoplasm]

7322. r_1479_2_fwd_complex_formation
   KLMA_10519_folding [cell envelope] -> r 1479 2 fwd complex [cytoplasm]

7323. r_1479_2_rvs_complex_formation
   KLMA_10519_folding [cell envelope] -> r 1479 2 rvs complex [cytoplasm]

7324. r_1489_2_complex_formation
   KLMA_10519_folding [cell envelope] -> r 1489 2 complex [cytoplasm]

7325. r_1490_3_fwd_complex_formation
   KLMA_10519_folding [cell envelope] -> r 1490 3 fwd complex [cytoplasm]

7326. r_1490_3_rvs_complex_formation
   KLMA_10519_folding [cell envelope] -> r 1490 3 rvs complex [cytoplasm]

7327. r_1492_1_fwd_complex_formation
   KLMA_10519_folding [cell envelope] -> r 1492 1 fwd complex [cytoplasm]

7328. r_1492_1_rvs_complex_formation
   KLMA_10519_folding [cell envelope] -> r 1492 1 rvs complex [cytoplasm]

7329. r_1493_2_fwd_complex_formation
   KLMA_10519_folding [cell envelope] -> r 1493 2 fwd complex [cytoplasm]

7330. r_1493_2_rvs_complex_formation
   KLMA_10519_folding [cell envelope] -> r 1493 2 rvs complex [cytoplasm]

7331. r_1494_2_fwd_complex_formation
   KLMA_10519_folding [cell envelope] -> r 1494 2 fwd complex [cytoplasm]

7332. r_1494_2_rvs_complex_formation
   KLMA_10519_folding [cell envelope] -> r 1494 2 rvs complex [cytoplasm]

7333. r_1584_1_fwd_complex_formation
   KLMA_10519_folding [cell envelope] -> r 1584 1 fwd complex [cytoplasm]

7334. r_1584_1_rvs_complex_formation
   KLMA_10519_folding [cell envelope] -> r 1584 1 rvs complex [cytoplasm]

7335. r_1643_1_fwd_complex_formation
   KLMA_10519_folding [cell envelope] -> r 1643 1 fwd complex [cytoplasm]

7336. r_1643_1_rvs_complex_formation
   KLMA_10519_folding [cell envelope] -> r 1643 1 rvs complex [cytoplasm]

7337. r_1644_1_fwd_complex_formation
   KLMA_10519_folding [cell envelope] -> r 1644 1 fwd complex [cytoplasm]

7338. r_1644_1_rvs_complex_formation
   KLMA_10519_folding [cell envelope] -> r 1644 1 rvs complex [cytoplasm]

7339. r_1658_1_fwd_complex_formation
   KLMA_10519_folding [cell envelope] -> r 1658 1 fwd complex [cytoplasm]

7340. r_1658_1_rvs_complex_formation
   KLMA_10519_folding [cell envelope] -> r 1658 1 rvs complex [cytoplasm]

7341. r_1661_1_fwd_complex_formation
   KLMA_10519_folding [cell envelope] -> r 1661 1 fwd complex [cytoplasm]

7342. r_1661_1_rvs_complex_formation
   KLMA_10519_folding [cell envelope] -> r 1661 1 rvs complex [cytoplasm]

7343. r_1666_1_fwd_complex_formation
   KLMA_10519_folding [cell envelope] -> r 1666 1 fwd complex [cytoplasm]

7344. r_1666_1_rvs_complex_formation
   KLMA_10519_folding [cell envelope] -> r 1666 1 rvs complex [cytoplasm]

7345. KLMA_10527 Signal peptidase (KLMA_10527_co_translation_TC_sec_SPC_complex)
   H2O [cytoplasm] + KLMA 10527 translocate 3 [cytoplasm] -> KLMA_10527 [endoplasmic reticulum] + KLMA_10527_sp [endoplasmic reticulum]

7346. KLMA_10527_OG_EROG_Pmt2p_Pmt5p_Pmt1p_Pmt6p_Pmt4p_Pmt3p_complex ER O-glycosylation (KLMA_10527_OG_EROG_sec_Pmt2p_Pmt5p_Pmt1p_Pmt6p_Pmt4p_Pmt3p_complex)
   dolichyl D-mannosyl phosphate [endoplasmic reticulum] + KLMA_10527 [endoplasmic reticulum] -> dolichyl phosphate[endoplasmic reticulum] + KLMA_10527_OG_M1 [endoplasmic reticulum]

7347. KLMA_10527_export sp to cytosol (KLMA_10527_export_sp_to_c)
   KLMA_10527_sp [endoplasmic reticulum] -> KLMA 10527 sp [cytoplasm]

7348. KLMA_10527_OG_M1_M9_Survaliancecplx formation of misfoled protein_Yos9p_Hrd1p_Hrd3p (KLMA_10527_ERADL_sec_Sbh1p_Sss1p_Ssh1p_Cdc48p_Ubx2p_Ufd1p_Npl4p_complex)
   8 Ubiquitin for Transfer [cytoplasm] + KLMA_10527_OG_M1_M9_misf_G5 [endoplasmic reticulum] -> 8 Ubiquitin [cytoplasm] + KLMA 10527 OG M1 M9 misf G6 [cytoplasm]

7349. KLMA 10527 OG M1 M9 ERAD sec Dsk2p Rad23p Png1p Uba1p complex (KLMA_10527_ERAD7A_sec_Dsk2p_Rad23p_Png1p_Uba1p_complex)
   KLMA 10527 OG M1 M9 misf G6 [cytoplasm] -> 2 N-acetyl-alpha-D-glucosamine 1-phosphate [cytoplasm] + 8 D-mannose [endoplasmic reticulum] + KLMA 10527 misfolding [cytoplasm]

7350. KLMA 10527 OG M1 M8 GNG G4 GOG G2 mature LDSV Arf1p Sec3p Sec5p Sec6p Sec8p Sec10p Sec15p Exo70p Exo84p Sec4p Chc1p Clc1p (KLMA_10527_LDSV_sec_Arf1p_Sec3p_Sec5p_Sec6p_Sec8p_Sec10p_Sec15p_Exo70p_Exo84p_Sec4p_Chc1p_Clc1p_complex)
   H2O [cytoplasm] + GTP [cytoplasm] + KLMA 10527 OG M1 M8 GNG G4 GOG G2 mature[Golgi] [Golgi] -> H+ [cytoplasm] + phosphate [cytoplasm] + GDP [cytoplasm] + KLMA_10527_folding [cell envelope]

7351. r_1567_5_complex_formation
   KLMA_10527_folding [cell envelope] -> r 1567 5 complex [cytoplasm]

7352. r_1627_5_complex_formation
   KLMA_10527_folding [cell envelope] -> r 1627 5 complex [cytoplasm]

7353. r_1645_5_complex_formation
   KLMA_10527_folding [cell envelope] -> r 1645 5 complex [cytoplasm]

7354. r_1652_5_complex_formation
   KLMA_10527_folding [cell envelope] -> r 1652 5 complex [cytoplasm]

7355. r_1656_5_complex_formation
   KLMA_10527_folding [cell envelope] -> r 1656 5 complex [cytoplasm]

7356. r_1680_5_complex_formation
   KLMA_10527_folding [cell envelope] -> r 1680 5 complex [cytoplasm]

7357. KLMA_10532_Post_translation_PSTA_sec_BIP_NEFS_complex
   15 ATP [cytoplasm] + 15 H2O [cytoplasm] + KLMA 10532 translocate 3 [cytoplasm] -> 15 H+ [cytoplasm] + 15 ADP [cytoplasm] + 15 phosphate [cytoplasm] + KLMA_10532 [endoplasmic reticulum]

7358. KLMA_10532_Survaliancecplx formation of misfoled protein_Yos9p_Hrd1p_Hrd3p (KLMA_10532_ERADL_sec_Sbh1p_Sss1p_Ssh1p_Cdc48p_Ubx2p_Ufd1p_Npl4p_complex)
   8 Ubiquitin for Transfer [cytoplasm] + KLMA_10532_misf_G5 [endoplasmic reticulum] -> 8 Ubiquitin [cytoplasm] + KLMA 10532 misf G6 [cytoplasm]

7359. KLMA 10532 mature LDSV Arf1p Sec3p Sec5p Sec6p Sec8p Sec10p Sec15p Exo70p Exo84p Sec4p Chc1p Clc1p (KLMA_10532_LDSV_sec_Arf1p_Sec3p_Sec5p_Sec6p_Sec8p_Sec10p_Sec15p_Exo70p_Exo84p_Sec4p_Chc1p_Clc1p_complex)
   H2O [cytoplasm] + GTP [cytoplasm] + KLMA 10532 mature[Golgi] [Golgi] -> H+ [cytoplasm] + phosphate [cytoplasm] + GDP [cytoplasm] + KLMA_10532_folding [cell envelope]

7360. r_1318_25_complex_formation
   KLMA_10532_folding [cell envelope] -> r 1318 25 complex [cytoplasm]

7361. r_1319_25_fwd_complex_formation
   KLMA_10532_folding [cell envelope] -> r 1319 25 fwd complex [cytoplasm]

7362. r_1319_25_rvs_complex_formation
   KLMA_10532_folding [cell envelope] -> r 1319 25 rvs complex [cytoplasm]

7363. r_1322_15_complex_formation
   KLMA_10532_folding [cell envelope] -> r 1322 15 complex [cytoplasm]

7364. r_1327_25_complex_formation
   KLMA_10532_folding [cell envelope] -> r 1327 25 complex [cytoplasm]

7365. r_1330_25_complex_formation
   KLMA_10532_folding [cell envelope] -> r 1330 25 complex [cytoplasm]

7366. r_1332_20_complex_formation
   KLMA_10532_folding [cell envelope] -> r 1332 20 complex [cytoplasm]

7367. r_1340_16_complex_formation
   KLMA_10532_folding [cell envelope] -> r 1340 16 complex [cytoplasm]

7368. r_1342_25_complex_formation
   KLMA_10532_folding [cell envelope] -> r 1342 25 complex [cytoplasm]

7369. r_1345_19_complex_formation
   KLMA_10532_folding [cell envelope] -> r 1345 19 complex [cytoplasm]

7370. r_1346_7_fwd_complex_formation
   KLMA_10532_folding [cell envelope] -> r 1346 7 fwd complex [cytoplasm]

7371. r_1346_7_rvs_complex_formation
   KLMA_10532_folding [cell envelope] -> r 1346 7 rvs complex [cytoplasm]

7372. r_1354_26_complex_formation
   KLMA_10532_folding [cell envelope] -> r 1354 26 complex [cytoplasm]

7373. r_1356_24_complex_formation
   KLMA_10532_folding [cell envelope] -> r 1356 24 complex [cytoplasm]

7374. r_1357_27_complex_formation
   KLMA_10532_folding [cell envelope] -> r 1357 27 complex [cytoplasm]

7375. r_1359_15_complex_formation
   KLMA_10532_folding [cell envelope] -> r 1359 15 complex [cytoplasm]

7376. r_1361_26_complex_formation
   KLMA_10532_folding [cell envelope] -> r 1361 26 complex [cytoplasm]

7377. r_1362_18_complex_formation
   KLMA_10532_folding [cell envelope] -> r 1362 18 complex [cytoplasm]

7378. r_1363_27_complex_formation
   KLMA_10532_folding [cell envelope] -> r 1363 27 complex [cytoplasm]

7379. r_1364_25_complex_formation
   KLMA_10532_folding [cell envelope] -> r 1364 25 complex [cytoplasm]

7380. r_1365_29_complex_formation
   KLMA_10532_folding [cell envelope] -> r 1365 29 complex [cytoplasm]

7381. r_1367_27_complex_formation
   KLMA_10532_folding [cell envelope] -> r 1367 27 complex [cytoplasm]

7382. r_1368_25_complex_formation
   KLMA_10532_folding [cell envelope] -> r 1368 25 complex [cytoplasm]

7383. r_1369_26_complex_formation
   KLMA_10532_folding [cell envelope] -> r 1369 26 complex [cytoplasm]

7384. r_1370_16_complex_formation
   KLMA_10532_folding [cell envelope] -> r 1370 16 complex [cytoplasm]

7385. r_1371_26_complex_formation
   KLMA_10532_folding [cell envelope] -> r 1371 26 complex [cytoplasm]

7386. r_1373_26_complex_formation
   KLMA_10532_folding [cell envelope] -> r 1373 26 complex [cytoplasm]

7387. r_1374_25_complex_formation
   KLMA_10532_folding [cell envelope] -> r 1374 25 complex [cytoplasm]

7388. r_1375_26_complex_formation
   KLMA_10532_folding [cell envelope] -> r 1375 26 complex [cytoplasm]

7389. r_1376_25_complex_formation
   KLMA_10532_folding [cell envelope] -> r 1376 25 complex [cytoplasm]

7390. r_1377_27_complex_formation
   KLMA_10532_folding [cell envelope] -> r 1377 27 complex [cytoplasm]

7391. r_1378_27_complex_formation
   KLMA_10532_folding [cell envelope] -> r 1378 27 complex [cytoplasm]

7392. r_1379_26_complex_formation
   KLMA_10532_folding [cell envelope] -> r 1379 26 complex [cytoplasm]

7393. r_1401_25_complex_formation
   KLMA_10532_folding [cell envelope] -> r 1401 25 complex [cytoplasm]

7394. r_1402_25_complex_formation
   KLMA_10532_folding [cell envelope] -> r 1402 25 complex [cytoplasm]

7395. r_1403_25_complex_formation
   KLMA_10532_folding [cell envelope] -> r 1403 25 complex [cytoplasm]

7396. r_1420_6_fwd_complex_formation
   KLMA_10532_folding [cell envelope] -> r 1420 6 fwd complex [cytoplasm]

7397. r_1420_6_rvs_complex_formation
   KLMA_10532_folding [cell envelope] -> r 1420 6 rvs complex [cytoplasm]

7398. r_1422_6_fwd_complex_formation
   KLMA_10532_folding [cell envelope] -> r 1422 6 fwd complex [cytoplasm]

7399. r_1422_6_rvs_complex_formation
   KLMA_10532_folding [cell envelope] -> r 1422 6 rvs complex [cytoplasm]

7400. r_1451_13_fwd_complex_formation
   KLMA_10532_folding [cell envelope] -> r 1451 13 fwd complex [cytoplasm]

7401. r_1451_13_rvs_complex_formation
   KLMA_10532_folding [cell envelope] -> r 1451 13 rvs complex [cytoplasm]

7402. r_1453_18_fwd_complex_formation
   KLMA_10532_folding [cell envelope] -> r 1453 18 fwd complex [cytoplasm]

7403. r_1453_18_rvs_complex_formation
   KLMA_10532_folding [cell envelope] -> r 1453 18 rvs complex [cytoplasm]

7404. r_1458_19_fwd_complex_formation
   KLMA_10532_folding [cell envelope] -> r 1458 19 fwd complex [cytoplasm]

7405. r_1458_19_rvs_complex_formation
   KLMA_10532_folding [cell envelope] -> r 1458 19 rvs complex [cytoplasm]

7406. r_1462_10_fwd_complex_formation
   KLMA_10532_folding [cell envelope] -> r 1462 10 fwd complex [cytoplasm]

7407. r_1462_10_rvs_complex_formation
   KLMA_10532_folding [cell envelope] -> r 1462 10 rvs complex [cytoplasm]

7408. r_1463_10_fwd_complex_formation
   KLMA_10532_folding [cell envelope] -> r 1463 10 fwd complex [cytoplasm]

7409. r_1463_10_rvs_complex_formation
   KLMA_10532_folding [cell envelope] -> r 1463 10 rvs complex [cytoplasm]

7410. KLMA_10545 Signal peptidase (KLMA_10545_co_translation_TC_sec_SPC_complex)
   H2O [cytoplasm] + KLMA 10545 translocate 3 [cytoplasm] -> KLMA_10545 [endoplasmic reticulum] + KLMA_10545_sp [endoplasmic reticulum]

7411. KLMA_10545_export sp to cytosol (KLMA_10545_export_sp_to_c)
   KLMA_10545_sp [endoplasmic reticulum] -> KLMA 10545 sp [cytoplasm]

7412. KLMA_10545_M9_Survaliancecplx formation of misfoled protein_Yos9p_Hrd1p_Hrd3p (KLMA_10545_ERADL_sec_Sbh1p_Sss1p_Ssh1p_Cdc48p_Ubx2p_Ufd1p_Npl4p_complex)
   8 Ubiquitin for Transfer [cytoplasm] + KLMA_10545_M9_misf_G5 [endoplasmic reticulum] -> 8 Ubiquitin [cytoplasm] + KLMA 10545 M9 misf G6 [cytoplasm]

7413. KLMA 10545 M9 ERAD sec Dsk2p Rad23p Png1p Uba1p complex (KLMA_10545_ERAD7A_sec_Dsk2p_Rad23p_Png1p_Uba1p_complex)
   KLMA 10545 M9 misf G6 [cytoplasm] -> 2 N-acetyl-alpha-D-glucosamine 1-phosphate [cytoplasm] + 7 D-mannose [endoplasmic reticulum] + KLMA 10545 misfolding [cytoplasm]

7414. KLMA 10545 M8 GNG G4 mature LDSV Arf1p Sec3p Sec5p Sec6p Sec8p Sec10p Sec15p Exo70p Exo84p Sec4p Chc1p Clc1p (KLMA_10545_LDSV_sec_Arf1p_Sec3p_Sec5p_Sec6p_Sec8p_Sec10p_Sec15p_Exo70p_Exo84p_Sec4p_Chc1p_Clc1p_complex)
   H2O [cytoplasm] + GTP [cytoplasm] + KLMA 10545 M8 GNG G4 mature[Golgi] [Golgi] -> H+ [cytoplasm] + phosphate [cytoplasm] + GDP [cytoplasm] + KLMA_10545_folding [cell envelope]

7415. r_1321_1_fwd_complex_formation
   KLMA_10545_folding [cell envelope] -> r 1321 1 fwd complex [cytoplasm]

7416. r_1321_1_rvs_complex_formation
   KLMA_10545_folding [cell envelope] -> r 1321 1 rvs complex [cytoplasm]

7417. r_1323_1_fwd_complex_formation
   KLMA_10545_folding [cell envelope] -> r 1323 1 fwd complex [cytoplasm]

7418. r_1323_1_rvs_complex_formation
   KLMA_10545_folding [cell envelope] -> r 1323 1 rvs complex [cytoplasm]

7419. r_1324_1_fwd_complex_formation
   KLMA_10545_folding [cell envelope] -> r 1324 1 fwd complex [cytoplasm]

7420. r_1324_1_rvs_complex_formation
   KLMA_10545_folding [cell envelope] -> r 1324 1 rvs complex [cytoplasm]

7421. r_1326_1_fwd_complex_formation
   KLMA_10545_folding [cell envelope] -> r 1326 1 fwd complex [cytoplasm]

7422. r_1326_1_rvs_complex_formation
   KLMA_10545_folding [cell envelope] -> r 1326 1 rvs complex [cytoplasm]

7423. r_1331_1_fwd_complex_formation
   KLMA_10545_folding [cell envelope] -> r 1331 1 fwd complex [cytoplasm]

7424. r_1331_1_rvs_complex_formation
   KLMA_10545_folding [cell envelope] -> r 1331 1 rvs complex [cytoplasm]

7425. r_1334_1_fwd_complex_formation
   KLMA_10545_folding [cell envelope] -> r 1334 1 fwd complex [cytoplasm]

7426. r_1334_1_rvs_complex_formation
   KLMA_10545_folding [cell envelope] -> r 1334 1 rvs complex [cytoplasm]

7427. r_1335_1_fwd_complex_formation
   KLMA_10545_folding [cell envelope] -> r 1335 1 fwd complex [cytoplasm]

7428. r_1335_1_rvs_complex_formation
   KLMA_10545_folding [cell envelope] -> r 1335 1 rvs complex [cytoplasm]

7429. r_1336_1_fwd_complex_formation
   KLMA_10545_folding [cell envelope] -> r 1336 1 fwd complex [cytoplasm]

7430. r_1336_1_rvs_complex_formation
   KLMA_10545_folding [cell envelope] -> r 1336 1 rvs complex [cytoplasm]

7431. r_1337_1_fwd_complex_formation
   KLMA_10545_folding [cell envelope] -> r 1337 1 fwd complex [cytoplasm]

7432. r_1337_1_rvs_complex_formation
   KLMA_10545_folding [cell envelope] -> r 1337 1 rvs complex [cytoplasm]

7433. r_1338_1_fwd_complex_formation
   KLMA_10545_folding [cell envelope] -> r 1338 1 fwd complex [cytoplasm]

7434. r_1338_1_rvs_complex_formation
   KLMA_10545_folding [cell envelope] -> r 1338 1 rvs complex [cytoplasm]

7435. r_1339_1_fwd_complex_formation
   KLMA_10545_folding [cell envelope] -> r 1339 1 fwd complex [cytoplasm]

7436. r_1339_1_rvs_complex_formation
   KLMA_10545_folding [cell envelope] -> r 1339 1 rvs complex [cytoplasm]

7437. r_1343_1_fwd_complex_formation
   KLMA_10545_folding [cell envelope] -> r 1343 1 fwd complex [cytoplasm]

7438. r_1343_1_rvs_complex_formation
   KLMA_10545_folding [cell envelope] -> r 1343 1 rvs complex [cytoplasm]

7439. r_1344_1_fwd_complex_formation
   KLMA_10545_folding [cell envelope] -> r 1344 1 fwd complex [cytoplasm]

7440. r_1344_1_rvs_complex_formation
   KLMA_10545_folding [cell envelope] -> r 1344 1 rvs complex [cytoplasm]

7441. r_1350_1_fwd_complex_formation
   KLMA_10545_folding [cell envelope] -> r 1350 1 fwd complex [cytoplasm]

7442. r_1350_1_rvs_complex_formation
   KLMA_10545_folding [cell envelope] -> r 1350 1 rvs complex [cytoplasm]

7443. r_1355_1_fwd_complex_formation
   KLMA_10545_folding [cell envelope] -> r 1355 1 fwd complex [cytoplasm]

7444. r_1355_1_rvs_complex_formation
   KLMA_10545_folding [cell envelope] -> r 1355 1 rvs complex [cytoplasm]

7445. r_1380_1_fwd_complex_formation
   KLMA_10545_folding [cell envelope] -> r 1380 1 fwd complex [cytoplasm]

7446. r_1380_1_rvs_complex_formation
   KLMA_10545_folding [cell envelope] -> r 1380 1 rvs complex [cytoplasm]

7447. r_1381_1_fwd_complex_formation
   KLMA_10545_folding [cell envelope] -> r 1381 1 fwd complex [cytoplasm]

7448. r_1381_1_rvs_complex_formation
   KLMA_10545_folding [cell envelope] -> r 1381 1 rvs complex [cytoplasm]

7449. r_1382_2_fwd_complex_formation
   KLMA_10545_folding [cell envelope] -> r 1382 2 fwd complex [cytoplasm]

7450. r_1382_2_rvs_complex_formation
   KLMA_10545_folding [cell envelope] -> r 1382 2 rvs complex [cytoplasm]

7451. r_1390_1_fwd_complex_formation
   KLMA_10545_folding [cell envelope] -> r 1390 1 fwd complex [cytoplasm]

7452. r_1390_1_rvs_complex_formation
   KLMA_10545_folding [cell envelope] -> r 1390 1 rvs complex [cytoplasm]

7453. r_1392_1_fwd_complex_formation
   KLMA_10545_folding [cell envelope] -> r 1392 1 fwd complex [cytoplasm]

7454. r_1392_1_rvs_complex_formation
   KLMA_10545_folding [cell envelope] -> r 1392 1 rvs complex [cytoplasm]

7455. r_1395_1_fwd_complex_formation
   KLMA_10545_folding [cell envelope] -> r 1395 1 fwd complex [cytoplasm]

7456. r_1395_1_rvs_complex_formation
   KLMA_10545_folding [cell envelope] -> r 1395 1 rvs complex [cytoplasm]

7457. r_1398_1_fwd_complex_formation
   KLMA_10545_folding [cell envelope] -> r 1398 1 fwd complex [cytoplasm]

7458. r_1398_1_rvs_complex_formation
   KLMA_10545_folding [cell envelope] -> r 1398 1 rvs complex [cytoplasm]

7459. r_1426_1_fwd_complex_formation
   KLMA_10545_folding [cell envelope] -> r 1426 1 fwd complex [cytoplasm]

7460. r_1426_1_rvs_complex_formation
   KLMA_10545_folding [cell envelope] -> r 1426 1 rvs complex [cytoplasm]

7461. r_1434_1_fwd_complex_formation
   KLMA_10545_folding [cell envelope] -> r 1434 1 fwd complex [cytoplasm]

7462. r_1434_1_rvs_complex_formation
   KLMA_10545_folding [cell envelope] -> r 1434 1 rvs complex [cytoplasm]

7463. r_1562_1_fwd_complex_formation
   KLMA_10545_folding [cell envelope] -> r 1562 1 fwd complex [cytoplasm]

7464. r_1562_1_rvs_complex_formation
   KLMA_10545_folding [cell envelope] -> r 1562 1 rvs complex [cytoplasm]

7465. KLMA_10546 Signal peptidase (KLMA_10546_co_translation_TC_sec_SPC_complex)
   H2O [cytoplasm] + KLMA 10546 translocate 3 [cytoplasm] -> KLMA_10546 [endoplasmic reticulum] + KLMA_10546_sp [endoplasmic reticulum]

7466. KLMA_10546_export sp to cytosol (KLMA_10546_export_sp_to_c)
   KLMA_10546_sp [endoplasmic reticulum] -> KLMA 10546 sp [cytoplasm]

7467. KLMA_10546_M9_Survaliancecplx formation of misfoled protein_Yos9p_Hrd1p_Hrd3p (KLMA_10546_ERADL_sec_Sbh1p_Sss1p_Ssh1p_Cdc48p_Ubx2p_Ufd1p_Npl4p_complex)
   8 Ubiquitin for Transfer [cytoplasm] + KLMA_10546_M9_misf_G5 [endoplasmic reticulum] -> 8 Ubiquitin [cytoplasm] + KLMA 10546 M9 misf G6 [cytoplasm]

7468. KLMA 10546 M9 ERAD sec Dsk2p Rad23p Png1p Uba1p complex (KLMA_10546_ERAD7A_sec_Dsk2p_Rad23p_Png1p_Uba1p_complex)
   KLMA 10546 M9 misf G6 [cytoplasm] -> 4 N-acetyl-alpha-D-glucosamine 1-phosphate [cytoplasm] + 14 D-mannose [endoplasmic reticulum] + KLMA 10546 misfolding [cytoplasm]

7469. KLMA 10546 M8 GNG G4 mature LDSV Arf1p Sec3p Sec5p Sec6p Sec8p Sec10p Sec15p Exo70p Exo84p Sec4p Chc1p Clc1p (KLMA_10546_LDSV_sec_Arf1p_Sec3p_Sec5p_Sec6p_Sec8p_Sec10p_Sec15p_Exo70p_Exo84p_Sec4p_Chc1p_Clc1p_complex)
   H2O [cytoplasm] + GTP [cytoplasm] + KLMA 10546 M8 GNG G4 mature[Golgi] [Golgi] -> H+ [cytoplasm] + phosphate [cytoplasm] + GDP [cytoplasm] + KLMA_10546_folding [cell envelope]

7470. r_1321_2_fwd_complex_formation
   KLMA_10546_folding [cell envelope] -> r 1321 2 fwd complex [cytoplasm]

7471. r_1321_2_rvs_complex_formation
   KLMA_10546_folding [cell envelope] -> r 1321 2 rvs complex [cytoplasm]

7472. r_1323_2_fwd_complex_formation
   KLMA_10546_folding [cell envelope] -> r 1323 2 fwd complex [cytoplasm]

7473. r_1323_2_rvs_complex_formation
   KLMA_10546_folding [cell envelope] -> r 1323 2 rvs complex [cytoplasm]

7474. r_1324_2_fwd_complex_formation
   KLMA_10546_folding [cell envelope] -> r 1324 2 fwd complex [cytoplasm]

7475. r_1324_2_rvs_complex_formation
   KLMA_10546_folding [cell envelope] -> r 1324 2 rvs complex [cytoplasm]

7476. r_1326_2_fwd_complex_formation
   KLMA_10546_folding [cell envelope] -> r 1326 2 fwd complex [cytoplasm]

7477. r_1326_2_rvs_complex_formation
   KLMA_10546_folding [cell envelope] -> r 1326 2 rvs complex [cytoplasm]

7478. r_1331_2_fwd_complex_formation
   KLMA_10546_folding [cell envelope] -> r 1331 2 fwd complex [cytoplasm]

7479. r_1331_2_rvs_complex_formation
   KLMA_10546_folding [cell envelope] -> r 1331 2 rvs complex [cytoplasm]

7480. r_1334_2_fwd_complex_formation
   KLMA_10546_folding [cell envelope] -> r 1334 2 fwd complex [cytoplasm]

7481. r_1334_2_rvs_complex_formation
   KLMA_10546_folding [cell envelope] -> r 1334 2 rvs complex [cytoplasm]

7482. r_1335_2_fwd_complex_formation
   KLMA_10546_folding [cell envelope] -> r 1335 2 fwd complex [cytoplasm]

7483. r_1335_2_rvs_complex_formation
   KLMA_10546_folding [cell envelope] -> r 1335 2 rvs complex [cytoplasm]

7484. r_1336_2_fwd_complex_formation
   KLMA_10546_folding [cell envelope] -> r 1336 2 fwd complex [cytoplasm]

7485. r_1336_2_rvs_complex_formation
   KLMA_10546_folding [cell envelope] -> r 1336 2 rvs complex [cytoplasm]

7486. r_1337_2_fwd_complex_formation
   KLMA_10546_folding [cell envelope] -> r 1337 2 fwd complex [cytoplasm]

7487. r_1337_2_rvs_complex_formation
   KLMA_10546_folding [cell envelope] -> r 1337 2 rvs complex [cytoplasm]

7488. r_1338_2_fwd_complex_formation
   KLMA_10546_folding [cell envelope] -> r 1338 2 fwd complex [cytoplasm]

7489. r_1338_2_rvs_complex_formation
   KLMA_10546_folding [cell envelope] -> r 1338 2 rvs complex [cytoplasm]

7490. r_1339_2_fwd_complex_formation
   KLMA_10546_folding [cell envelope] -> r 1339 2 fwd complex [cytoplasm]

7491. r_1339_2_rvs_complex_formation
   KLMA_10546_folding [cell envelope] -> r 1339 2 rvs complex [cytoplasm]

7492. r_1343_2_fwd_complex_formation
   KLMA_10546_folding [cell envelope] -> r 1343 2 fwd complex [cytoplasm]

7493. r_1343_2_rvs_complex_formation
   KLMA_10546_folding [cell envelope] -> r 1343 2 rvs complex [cytoplasm]

7494. r_1344_2_fwd_complex_formation
   KLMA_10546_folding [cell envelope] -> r 1344 2 fwd complex [cytoplasm]

7495. r_1344_2_rvs_complex_formation
   KLMA_10546_folding [cell envelope] -> r 1344 2 rvs complex [cytoplasm]

7496. r_1350_2_fwd_complex_formation
   KLMA_10546_folding [cell envelope] -> r 1350 2 fwd complex [cytoplasm]

7497. r_1350_2_rvs_complex_formation
   KLMA_10546_folding [cell envelope] -> r 1350 2 rvs complex [cytoplasm]

7498. r_1355_2_fwd_complex_formation
   KLMA_10546_folding [cell envelope] -> r 1355 2 fwd complex [cytoplasm]

7499. r_1355_2_rvs_complex_formation
   KLMA_10546_folding [cell envelope] -> r 1355 2 rvs complex [cytoplasm]

7500. r_1380_2_fwd_complex_formation
   KLMA_10546_folding [cell envelope] -> r 1380 2 fwd complex [cytoplasm]

7501. r_1380_2_rvs_complex_formation
   KLMA_10546_folding [cell envelope] -> r 1380 2 rvs complex [cytoplasm]

7502. r_1381_2_fwd_complex_formation
   KLMA_10546_folding [cell envelope] -> r 1381 2 fwd complex [cytoplasm]

7503. r_1381_2_rvs_complex_formation
   KLMA_10546_folding [cell envelope] -> r 1381 2 rvs complex [cytoplasm]

7504. r_1382_3_fwd_complex_formation
   KLMA_10546_folding [cell envelope] -> r 1382 3 fwd complex [cytoplasm]

7505. r_1382_3_rvs_complex_formation
   KLMA_10546_folding [cell envelope] -> r 1382 3 rvs complex [cytoplasm]

7506. r_1390_2_fwd_complex_formation
   KLMA_10546_folding [cell envelope] -> r 1390 2 fwd complex [cytoplasm]

7507. r_1390_2_rvs_complex_formation
   KLMA_10546_folding [cell envelope] -> r 1390 2 rvs complex [cytoplasm]

7508. r_1392_2_fwd_complex_formation
   KLMA_10546_folding [cell envelope] -> r 1392 2 fwd complex [cytoplasm]

7509. r_1392_2_rvs_complex_formation
   KLMA_10546_folding [cell envelope] -> r 1392 2 rvs complex [cytoplasm]

7510. r_1395_2_fwd_complex_formation
   KLMA_10546_folding [cell envelope] -> r 1395 2 fwd complex [cytoplasm]

7511. r_1395_2_rvs_complex_formation
   KLMA_10546_folding [cell envelope] -> r 1395 2 rvs complex [cytoplasm]

7512. r_1398_2_fwd_complex_formation
   KLMA_10546_folding [cell envelope] -> r 1398 2 fwd complex [cytoplasm]

7513. r_1398_2_rvs_complex_formation
   KLMA_10546_folding [cell envelope] -> r 1398 2 rvs complex [cytoplasm]

7514. r_1426_2_fwd_complex_formation
   KLMA_10546_folding [cell envelope] -> r 1426 2 fwd complex [cytoplasm]

7515. r_1426_2_rvs_complex_formation
   KLMA_10546_folding [cell envelope] -> r 1426 2 rvs complex [cytoplasm]

7516. r_1434_2_fwd_complex_formation
   KLMA_10546_folding [cell envelope] -> r 1434 2 fwd complex [cytoplasm]

7517. r_1434_2_rvs_complex_formation
   KLMA_10546_folding [cell envelope] -> r 1434 2 rvs complex [cytoplasm]

7518. r_1562_2_fwd_complex_formation
   KLMA_10546_folding [cell envelope] -> r 1562 2 fwd complex [cytoplasm]

7519. r_1562_2_rvs_complex_formation
   KLMA_10546_folding [cell envelope] -> r 1562 2 rvs complex [cytoplasm]

7520. KLMA_10547 Signal peptidase (KLMA_10547_co_translation_TC_sec_SPC_complex)
   H2O [cytoplasm] + KLMA 10547 translocate 3 [cytoplasm] -> KLMA_10547 [endoplasmic reticulum] + KLMA_10547_sp [endoplasmic reticulum]

7521. KLMA_10547_OG_EROG_Pmt2p_Pmt5p_Pmt1p_Pmt6p_Pmt4p_Pmt3p_complex ER O-glycosylation (KLMA_10547_OG_EROG_sec_Pmt2p_Pmt5p_Pmt1p_Pmt6p_Pmt4p_Pmt3p_complex)
   dolichyl D-mannosyl phosphate [endoplasmic reticulum] + KLMA_10547 [endoplasmic reticulum] -> dolichyl phosphate[endoplasmic reticulum] + KLMA_10547_OG_M1 [endoplasmic reticulum]

7522. KLMA_10547_export sp to cytosol (KLMA_10547_export_sp_to_c)
   KLMA_10547_sp [endoplasmic reticulum] -> KLMA 10547 sp [cytoplasm]

7523. KLMA_10547_OG_M1_M9_Survaliancecplx formation of misfoled protein_Yos9p_Hrd1p_Hrd3p (KLMA_10547_ERADL_sec_Sbh1p_Sss1p_Ssh1p_Cdc48p_Ubx2p_Ufd1p_Npl4p_complex)
   8 Ubiquitin for Transfer [cytoplasm] + KLMA_10547_OG_M1_M9_misf_G5 [endoplasmic reticulum] -> 8 Ubiquitin [cytoplasm] + KLMA 10547 OG M1 M9 misf G6 [cytoplasm]

7524. KLMA 10547 OG M1 M9 ERAD sec Dsk2p Rad23p Png1p Uba1p complex (KLMA_10547_ERAD7A_sec_Dsk2p_Rad23p_Png1p_Uba1p_complex)
   KLMA 10547 OG M1 M9 misf G6 [cytoplasm] -> 2 N-acetyl-alpha-D-glucosamine 1-phosphate [cytoplasm] + 8 D-mannose [endoplasmic reticulum] + KLMA 10547 misfolding [cytoplasm]